EMBL GEMs Corynebacterium matruchotii ATCC 14266: Nucleotide Salvage Pathway
Organism: Corynebacterium matruchotii ATCC 14266
67 reactions and 39 genes.
The model file names no subsystems; reactions are grouped by the subsystem or pathway that their identifiers have in BiGG, VMH, KEGG or MetaCyc, so a group may be only a fragment of its pathway.

1. Adenosine deaminase (ADA), EC 3.5.4.4
   Adenosine + H+ + H2O -> Inosine + Ammonium  (cytosol)
   Genes: WP_081455662.1

2. Inosine hydrolase (INSH), EC 3.2.2.8
   H2O + Inosine -> Hypoxanthine + D-Ribose  (cytosol)
   Genes: HMPREF0299_RS11440 [WP_005526935_1]

3. Hypoxanthine phosphoribosyltransferase (Hypoxanthine) (HXPRT), EC 2.4.2.8
   Hypoxanthine + 5-Phospho-alpha-D-ribose 1-diphosphate -> IMP + Diphosphate  (cytosol)
   Genes: hpt [WP_005525097_1]

4. Adenylate kinase (ADK1), EC 2.7.4.3
   AMP + ATP <-> 2 ADP  (cytosol)
   Genes: HMPREF0299_RS01775 [WP_005524391_1]

5. Adentylate kinase (GTP) (ADK3), EC 2.7.4.4
   AMP + GTP <-> ADP + GDP  (cytosol)
   Genes: HMPREF0299_RS01775 [WP_005524391_1]

6. Adenylate cyclase (ADNCYC), EC 4.6.1.1
   ATP -> CAMP + Diphosphate  (cytosol)
   Genes: HMPREF0299_RS10150 [WP_005520414_1] or WP_040431447.1

7. 3',5'-cyclic-nucleotide phosphodiesterase (PDE1), EC 3.1.4.53
   CAMP + H2O -> AMP + H+  (cytosol)

8. ADPribose diphosphatase (ADPRDP), EC 3.6.1.13
   ADPribose + H2O -> AMP + 2 H+ + Alpha-D-Ribose 5-phosphate  (cytosol)
   Genes: HMPREF0299_RS05220 [WP_005521270_1] or HMPREF0299_RS01925 [WP_005523885_1] or HMPREF0299_RS11415 [WP_005527162_1] or HMPREF0299_RS10560 [WP_050773728_1]

9. AMP nucleosidase (AMPN), EC 3.2.2.4
   AMP + H2O -> Adenine + Alpha-D-Ribose 5-phosphate  (cytosol)
   Genes: amn [WP_005526910_1]

10. Adenine phosphoribosyltransferase (ADPT), EC 2.4.2.8
   Adenine + 5-Phospho-alpha-D-ribose 1-diphosphate -> AMP + Diphosphate  (cytosol)
   Genes: HMPREF0299_RS06160 [WP_005525617_1]

11. Ap4A synthetase (AP4AS), EC 2.7.7
   2 ATP + H+ -> P1,P4-Bis(5'-adenosyl) tetraphosphate + Diphosphate  (cytosol)
   Genes: lysS [WP_050773684_1]

12. Ap4A hydrolase (AP4AH), EC 3.6.1.41
   P1,P4-Bis(5'-adenosyl) tetraphosphate + H2O -> 2 ADP + 2 H+  (cytosol)

13. ATP amine hydrolysis (spontaneous) (ATPHs), EC 3.5.4.18
   ATP + H+ + H2O -> ITP + Ammonium  (cytosol)
   Genes: none (spontaneous)

14. Adentylate kinase (ITP) (ADK4)
   AMP + ITP <-> ADP + IDP  (cytosol)
   Genes: HMPREF0299_RS01775 [WP_005524391_1]

15. Nucleoside-triphosphatase (ITP) (NTP10), EC 3.6.1.5
   H2O + ITP -> H+ + IDP + Phosphate  (cytosol)
   Genes: rsgA [WP_005524334_1]

16. Nucleoside triphosphate pyrophosphorylase (itp) (NTPP9), EC 3.6.1.8
   H2O + ITP -> H+ + IMP + Diphosphate  (cytosol)
   Genes: rdgB [WP_005525628_1]

17. Cytosine deaminase (CSND), EC 3.5.4.1
   Cytosine + H+ + H2O -> Ammonium + Uracil  (cytosol)
   Genes: HMPREF0299_RS00455 [WP_005519315_1]

18. Uracil phosphoribosyltransferase (UPPRT), EC 2.4.2.9
   5-Phospho-alpha-D-ribose 1-diphosphate + Uracil -> Diphosphate + UMP  (cytosol)
   Genes: upp [WP_005524637_1] or pyrR [WP_005526189_1]

19. 5'-nucleotidase (UMP) (NTD2), EC 3.1.3.5
   H2O + UMP -> Phosphate + Uridine  (cytosol)
   Genes: HMPREF0299_RS02995 [WP_005522024_1]

20. UMP kinase (UMPK), EC 2.7.4.4
   ATP + UMP <-> ADP + UDP  (cytosol)
   Genes: pyrH [WP_005520710_1] or cmk [WP_005526618_1]

21. Cytidylate kinase (CMP) (CYTK1), EC 2.7.4.25
   ATP + CMP <-> ADP + CDP  (cytosol)
   Genes: cmk [WP_005526618_1]

22. Nucleoside-diphosphate kinase (ATP:CDP) (NDPK3), EC 2.7.4.6
   ATP + CDP <-> ADP + CTP  (cytosol)
   Genes: ndk [WP_005526416_1]

23. Nucleoside-triphosphatase (CTP) (NTP5), EC 3.6.1.5
   CTP + H2O -> CDP + H+ + Phosphate  (cytosol)
   Genes: rsgA [WP_005524334_1]

24. Ribonucleoside-diphosphate reductase (CDP) (RNDR3), EC 1.17.4.1
   CDP + Reduced thioredoxin -> DCDP + H2O + Oxidized thioredoxin  (cytosol)
   Genes: trxA [WP_005526764_1] or (nrdE [WP_005525845_1] and nrdF [WP_005526194_1])

25. Cytidylate kinase (dCMP) (CYTK2), EC 2.7.4.25
   ATP + DCMP <-> ADP + DCDP  (cytosol)
   Genes: cmk [WP_005526618_1]

26. Nucleoside-diphosphate kinase (ATP:dCDP) (NDPK7), EC 2.7.4.6
   ATP + DCDP <-> ADP + DCTP  (cytosol)
   Genes: ndk [WP_005526416_1]

27. DCTP deaminase (DCTPD), EC 3.5.4.13
   DCTP + H+ + H2O -> DUTP + Ammonium  (cytosol)
   Genes: dcd [WP_040431775_1]

28. DUTP diphosphatase (DUTPDP), EC 3.6.1.23
   DUTP + H2O -> DUMP + H+ + Diphosphate  (cytosol)
   Genes: HMPREF0299_RS11950 [WP_005527088_1] or dut [WP_040431849_1]

29. 5'-nucleotidase (dUMP) (NTD1), EC 3.1.3.89
   DUMP + H2O -> Deoxyuridine + Phosphate  (cytosol)
   Genes: HMPREF0299_RS02995 [WP_005522024_1]

30. Deoxyuridine kinase (ATP:Deoxyuridine) (DURIK1), EC 2.7.1.21
   ATP + Deoxyuridine -> ADP + DUMP + H+  (cytosol)

31. Thymidylate synthase (TMDS), EC 2.1.1.45
   DUMP + 5,10-Methylenetetrahydrofolate -> 7,8-Dihydrofolate + DTMP  (cytosol)
   Genes: thyX [WP_005526520_1] or HMPREF0299_RS09815 [WP_005526664_1] or HMPREF0299_RS12415 [WP_005527071_1]

32. DTMP kinase (DTMPK), EC 2.7.4.9
   ATP + DTMP <-> ADP + DTDP  (cytosol)
   Genes: WP_005520059.1

33. Nucleoside-diphosphate kinase (ATP:dTDP) (NDPK4), EC 2.7.4.6
   ATP + DTDP <-> ADP + DTTP  (cytosol)
   Genes: ndk [WP_005526416_1]

34. Nucleoside triphosphate pyrophosphorylase (dttp) (NTPP7), EC 3.6.1.19
   DTTP + H2O -> DTMP + H+ + Diphosphate  (cytosol)
   Genes: HMPREF0299_RS11950 [WP_005527088_1]

35. 5'-nucleotidase (dTMP) (NTD5), EC 3.1.3.89
   DTMP + H2O -> Phosphate + Thymidine  (cytosol)
   Genes: HMPREF0299_RS02995 [WP_005522024_1]

36. Thymidine kinase (ATP:thymidine) (TMDK1), EC 2.7.1.21
   ATP + Thymidine -> ADP + DTMP + H+  (cytosol)

37. Nucleoside-diphosphate kinase (ATP:dUDP) (NDPK6), EC 2.7.4.6
   ATP + DUDP <-> ADP + DUTP  (cytosol)
   Genes: ndk [WP_005526416_1]

38. Nucleoside triphosphate pyrophosphorylase (dctp) (NTPP3), EC 3.6.1.65
   DCTP + H2O -> DCMP + H+ + Diphosphate  (cytosol)
   Genes: HMPREF0299_RS11950 [WP_005527088_1]

39. Nucleoside triphosphate pyrophosphorylase (ctp) (NTPP4), EC 3.6.1.8
   CTP + H2O -> CMP + H+ + Diphosphate  (cytosol)
   Genes: HMPREF0299_RS11950 [WP_005527088_1]

40. Ribonucleoside triphosphate reductase  CTP (RNTR3), EC 1.17.4.2
   CTP + Reduced thioredoxin -> DCTP + H2O + Oxidized thioredoxin  (cytosol)
   Genes: HMPREF0299_RS01205 [WP_005524205_1]

41. GTP diphosphohydrolase (GTPH1), EC 3.6.1.5
   GTP + 2 H2O -> GMP + 2 H+ + 2 Phosphate  (cytosol)
   Genes: HMPREF0299_RS06155 [WP_005526318_1]

42. Guanylate kinase (GMP:ATP) (GK1), EC 2.7.4.8
   ATP + GMP <-> ADP + GDP  (cytosol)
   Genes: gmk [WP_005526177_1]

43. GTP amine hydrolysis (spontaneous) (GTPHs)
   GTP + H+ + H2O -> Ammonium + XTP  (cytosol)
   Genes: none (spontaneous)

44. Nucleoside triphosphate pyrophosphorylase (xtp) (NTPP11), EC 3.6.1.66
   H2O + XTP -> H+ + Diphosphate + Xanthosine 5'-phosphate  (cytosol)
   Genes: rdgB [WP_005525628_1]

45. Guanine phosphoribosyltransferase (GUAPRT), EC 2.4.2.8
   Guanine + 5-Phospho-alpha-D-ribose 1-diphosphate -> GMP + Diphosphate  (cytosol)

46. Nucleoside-diphosphate kinase (ATP:GDP) (NDPK1), EC 2.7.4.6
   ATP + GDP <-> ADP + GTP  (cytosol)
   Genes: ndk [WP_005526416_1]

47. Nucleoside-diphosphate kinase (ATP:UDP) (NDPK2), EC 2.7.4.6
   ATP + UDP <-> ADP + UTP  (cytosol)
   Genes: ndk [WP_005526416_1]

48. Nucleoside triphosphate pyrophosphorylase (utp) (NTPP8), EC 3.6.1.8
   H2O + UTP -> H+ + Diphosphate + UMP  (cytosol)
   Genes: HMPREF0299_RS11950 [WP_005527088_1]

49. Ribonucleoside triphosphate reductase  UTP (RNTR4), EC 1.17.4.2
   Reduced thioredoxin + UTP -> DUTP + H2O + Oxidized thioredoxin  (cytosol)
   Genes: HMPREF0299_RS01205 [WP_005524205_1]

50. Nicotinate-nucleotide adenylyltransferase (NNATr), EC 2.7.7.18
   ATP + H+ + Nicotinate D-ribonucleotide <-> Deamino-NAD+ + Diphosphate  (cytosol)
   Genes: nadD [WP_005526371_1]

51. Nucleoside-triphosphatase (GTP) (NTP3), EC 3.6.5.6
   GTP + H2O -> GDP + H+ + Phosphate  (cytosol)
   Genes: rsgA [WP_005524334_1]

52. Nucleoside triphosphate pyrophosphorylase (gtp) (NTPP2), EC 3.6.1.8
   GTP + H2O -> GMP + H+ + Diphosphate  (cytosol)
   Genes: HMPREF0299_RS11950 [WP_005527088_1]

53. Nucleoside triphosphate pyrophosphorylase (atp) (NTPP6), EC 3.6.1.8
   ATP + H2O -> AMP + H+ + Diphosphate  (cytosol)
   Genes: HMPREF0299_RS11950 [WP_005527088_1]

54. Nucleoside triphosphate tripolyhydrolase (NTPTP2)
   GTP + H2O -> Guanosine + Inorganic triphosphate  (cytosol)
   Genes: HMPREF0299_RS08115 [WP_005526394_1]

55. Guanosine kinase (GSNK), EC 2.7.1.73
   ATP + Guanosine -> ADP + GMP + H+  (cytosol)

56. Ribonucleoside-diphosphate reductase (ADP) (RNDR1), EC 1.17.4.1
   ADP + Reduced thioredoxin -> DADP + H2O + Oxidized thioredoxin  (cytosol)
   Genes: trxA [WP_005526764_1]

57. Deoxyadenylate kinase (DADK), EC 2.7.4.3
   ATP + DAMP <-> ADP + DADP  (cytosol)
   Genes: HMPREF0299_RS09835 [WP_005526782_1]

58. Nucleoside-diphosphate kinase (ATP:dADP) (NDPK8), EC 2.7.4.6
   ATP + DADP <-> ADP + DATP  (cytosol)
   Genes: ndk [WP_005526416_1]

59. Nucleoside triphosphate pyrophosphorylase (datp) (NTPP5), EC 3.6.1.19
   DATP + H2O -> DAMP + H+ + Diphosphate  (cytosol)
   Genes: HMPREF0299_RS07860 [WP_005525602_1] or HMPREF0299_RS11950 [WP_005527088_1]

60. Ribonucleoside-diphosphate reductase (GDP) (RNDR2), EC 1.17.4.1
   GDP + Reduced thioredoxin -> DGDP + H2O + Oxidized thioredoxin  (cytosol)
   Genes: trxA [WP_005526764_1] or (nrdE [WP_005525845_1] and nrdF [WP_005526194_1])

61. Deoxyguanylate kinase (dGMP:ATP) (DGK1), EC 2.7.4.8
   ATP + DGMP <-> ADP + DGDP  (cytosol)
   Genes: gmk [WP_005526177_1]

62. Nucleoside-diphosphate kinase (ATP:dGDP) (NDPK5), EC 2.7.4.6
   ATP + DGDP <-> ADP + DGTP  (cytosol)
   Genes: ndk [WP_005526416_1]

63. Nucleoside triphosphate pyrophosphorylase (dgtp) (NTPP1), EC 3.6.1.19
   DGTP + H2O -> DGMP + H+ + Diphosphate  (cytosol)
   Genes: HMPREF0299_RS11950 [WP_005527088_1]

64. Nucleoside triphosphate tripolyhydrolase (NTPTP1), EC 3.1.5.1
   DGTP + H2O -> Deoxyguanosine + Inorganic triphosphate  (cytosol)
   Genes: HMPREF0299_RS08115 [WP_005526394_1]

65. Ribonucleoside-diphosphate reductase (UDP) (RNDR4), EC 1.17.4.1
   Reduced thioredoxin + UDP -> DUDP + H2O + Oxidized thioredoxin  (cytosol)
   Genes: trxA [WP_005526764_1]

66. Ribonucleoside triphosphate reductase  ATP (RNTR1), EC 1.17.4.2
   ATP + Reduced thioredoxin -> DATP + H2O + Oxidized thioredoxin  (cytosol)
   Genes: HMPREF0299_RS01205 [WP_005524205_1]

67. Ribonucleoside triphosphate reductase  GTP (RNTR2), EC 1.17.4.2
   GTP + Reduced thioredoxin -> DGTP + H2O + Oxidized thioredoxin  (cytosol)
   Genes: HMPREF0299_RS01205 [WP_005524205_1]

Genes: WP_081455662.1, HMPREF0299_RS01775, HMPREF0299_RS10150, WP_040431447.1, HMPREF0299_RS05220, HMPREF0299_RS01925, HMPREF0299_RS11415, HMPREF0299_RS10560, HMPREF0299_RS06160, amn, lysS, HMPREF0299_RS00455, cmk, HMPREF0299_RS09835, dcd, gmk, WP_005520059.1, HMPREF0299_RS11950, dut, HMPREF0299_RS06155, hpt, HMPREF0299_RS11440, ndk, nadD, HMPREF0299_RS02995, rsgA, rdgB, HMPREF0299_RS07860, HMPREF0299_RS08115, trxA, nrdE, nrdF, HMPREF0299_RS01205, thyX, HMPREF0299_RS09815, HMPREF0299_RS12415, pyrH, upp, pyrR